EMBL GEMs Bifidobacterium pseudolongum PV8 2: Nucleotide Salvage Pathway
Organism: Bifidobacterium pseudolongum PV8 2
59 reactions and 28 genes.
The model file names no subsystems; reactions are grouped by the subsystem or pathway that their identifiers have in BiGG, VMH, KEGG or MetaCyc, so a group may be only a fragment of its pathway.

reaction | equation | compartment | EC | gene rule | PMID
Adenosine deaminase | Adenosine + H+ + H2O -> Inosine + Ammonium | cytosol | 3.5.4.4 | WP_022857637.1 | -
Purine-nucleoside phosphorylase (Inosine) | Inosine + Phosphate <-> Hypoxanthine + Alpha-D-Ribose 1-phosphate | cytosol | 2.4.2.15 | - | -
Hypoxanthine phosphoribosyltransferase (Hypoxanthine) | Hypoxanthine + 5-Phospho-alpha-D-ribose 1-diphosphate -> IMP + Diphosphate | cytosol | 2.4.2.8 | WP_022858494.1 | -
Purine-nucleoside phosphorylase (Deoxyinosine) | Deoxyinosine + Phosphate <-> 2-Deoxy-D-ribose 1-phosphate + Hypoxanthine | cytosol | 2.4.2.4 | - | -
Purine-nucleoside phosphorylase (Deoxyadenosine) | Deoxyadenosine + Phosphate <-> 2-Deoxy-D-ribose 1-phosphate + Adenine | cytosol | 2.4.2.1 | - | -
Adenine phosphoribosyltransferase | Adenine + 5-Phospho-alpha-D-ribose 1-diphosphate -> AMP + Diphosphate | cytosol | 2.4.2.8 | WP_022857499.1 | -
Purine-nucleoside phosphorylase (Adenosine) | Adenosine + Phosphate <-> Adenine + Alpha-D-Ribose 1-phosphate | cytosol | 2.4.2.1 | - | -
Purine-nucleoside phosphorylase (Guanosine) | Guanosine + Phosphate <-> Guanine + Alpha-D-Ribose 1-phosphate | cytosol | 2.4.2.15 | - | -
Guanine phosphoribosyltransferase | Guanine + 5-Phospho-alpha-D-ribose 1-diphosphate -> GMP + Diphosphate | cytosol | 2.4.2.8 | WP_022858494.1 | -
Guanylate kinase (GMP:ATP) | ATP + GMP <-> ADP + GDP | cytosol | 2.7.4.8 | WP_051125540.1 | -
Adenylate kinase | AMP + ATP <-> 2 ADP | cytosol | 2.7.4.3 | WP_022858233.1 | -
Adentylate kinase (GTP) | AMP + GTP <-> ADP + GDP | cytosol | 2.7.4.4 | WP_022858233.1 | -
ATP amine hydrolysis (spontaneous) | ATP + H+ + H2O -> ITP + Ammonium | cytosol | 3.5.4.18 | none (spontaneous) | -
Adentylate kinase (ITP) | AMP + ITP <-> ADP + IDP | cytosol | - | WP_022858233.1 | -
Nucleoside triphosphate pyrophosphorylase (itp) | H2O + ITP -> H+ + IMP + Diphosphate | cytosol | 3.6.1.8 | WP_022858337.1 | -
Cytosine deaminase | Cytosine + H+ + H2O -> Ammonium + Uracil | cytosol | 3.5.4.1 | WP_039173566.1 | -
Uracil phosphoribosyltransferase | 5-Phospho-alpha-D-ribose 1-diphosphate + Uracil -> Diphosphate + UMP | cytosol | 2.4.2.9 | WP_039170938.1 | -
5'-nucleotidase (UMP) | H2O + UMP -> Phosphate + Uridine | cytosol | 3.1.3.5 | WP_052177329.1 | -
UMP kinase | ATP + UMP <-> ADP + UDP | cytosol | 2.7.4.4 | WP_022857462.1 or WP_026647790.1 | -
Cytidylate kinase (CMP) | ATP + CMP <-> ADP + CDP | cytosol | 2.7.4.25 | WP_026647790.1 | -
Ribonucleoside-diphosphate reductase (CDP) | CDP + Reduced thioredoxin -> DCDP + H2O + Oxidized thioredoxin | cytosol | 1.17.4.1 | WP_022858827.1 or (WP_039171145.1 and WP_052177215.1) | -
Cytidylate kinase (dCMP) | ATP + DCMP <-> ADP + DCDP | cytosol | 2.7.4.25 | WP_026647790.1 | -
Deoxyadenosine deaminase | Deoxyadenosine + H+ + H2O -> Deoxyinosine + Ammonium | cytosol | 3.5.4.4 | WP_022857637.1 | -
GTP diphosphohydrolase | GTP + 2 H2O -> GMP + 2 H+ + 2 Phosphate | cytosol | 3.6.1.5 | WP_022858768.1 | -
GTP amine hydrolysis (spontaneous) | GTP + H+ + H2O -> Ammonium + XTP | cytosol | - | none (spontaneous) | -
Nucleoside triphosphate pyrophosphorylase (xtp) | H2O + XTP -> H+ + Diphosphate + Xanthosine 5'-phosphate | cytosol | 3.6.1.66 | WP_022858337.1 | -
Nucleoside-diphosphate kinase (ATP:GDP) | ATP + GDP <-> ADP + GTP | cytosol | 2.7.4.6 | - | -
Nucleoside-diphosphate kinase (ATP:UDP) | ATP + UDP <-> ADP + UTP | cytosol | 2.7.4.6 | - | -
Nucleoside triphosphate pyrophosphorylase (utp) | H2O + UTP -> H+ + Diphosphate + UMP | cytosol | 3.6.1.8 | WP_022857711.1 | -
Ribonucleoside triphosphate reductase  UTP | Reduced thioredoxin + UTP -> DUTP + H2O + Oxidized thioredoxin | cytosol | 1.17.4.2 | WP_022858827.1 or WP_039172343.1 | -
DUTP diphosphatase | DUTP + H2O -> DUMP + H+ + Diphosphate | cytosol | 3.6.1.23 | WP_022858767.1 | -
5'-nucleotidase (dUMP) | DUMP + H2O -> Deoxyuridine + Phosphate | cytosol | 3.1.3.89 | WP_052177329.1 | -
Deoxyuridine kinase (ATP:Deoxyuridine) | ATP + Deoxyuridine -> ADP + DUMP + H+ | cytosol | 2.7.1.21 | - | -
Thymidylate synthase | DUMP + 5,10-Methylenetetrahydrofolate -> 7,8-Dihydrofolate + DTMP | cytosol | 2.1.1.45 | WP_039171324.1 or WP_039172395.1 | -
DTMP kinase | ATP + DTMP <-> ADP + DTDP | cytosol | 2.7.4.9 | WP_039171004.1 | -
Nucleoside-diphosphate kinase (ATP:dTDP) | ATP + DTDP <-> ADP + DTTP | cytosol | 2.7.4.6 | - | -
Nucleoside triphosphate pyrophosphorylase (dttp) | DTTP + H2O -> DTMP + H+ + Diphosphate | cytosol | 3.6.1.19 | WP_022857711.1 | -
5'-nucleotidase (dTMP) | DTMP + H2O -> Phosphate + Thymidine | cytosol | 3.1.3.89 | WP_052177329.1 | -
Thymidine kinase (ATP:thymidine) | ATP + Thymidine -> ADP + DTMP + H+ | cytosol | 2.7.1.21 | - | -
Uridylate kinase (dUMP) | ATP + DUMP <-> ADP + DUDP | cytosol | 2.7.4.9 | WP_026647790.1 or WP_039171004.1 | -
Nicotinate-nucleotide adenylyltransferase | ATP + H+ + Nicotinate D-ribonucleotide <-> Deamino-NAD+ + Diphosphate | cytosol | 2.7.7.18 | WP_022857652.1 | -
Nucleoside triphosphate pyrophosphorylase (gtp) | GTP + H2O -> GMP + H+ + Diphosphate | cytosol | 3.6.1.8 | WP_022857711.1 | -
Nucleoside triphosphate pyrophosphorylase (ctp) | CTP + H2O -> CMP + H+ + Diphosphate | cytosol | 3.6.1.8 | WP_022857711.1 or WP_039170956.1 or WP_039171469.1 | -
Nucleoside triphosphate pyrophosphorylase (atp) | ATP + H2O -> AMP + H+ + Diphosphate | cytosol | 3.6.1.8 | WP_022857711.1 | -
Nucleoside triphosphate tripolyhydrolase | GTP + H2O -> Guanosine + Inorganic triphosphate | cytosol | - | WP_039173169.1 | -
Ribonucleoside-diphosphate reductase (ADP) | ADP + Reduced thioredoxin -> DADP + H2O + Oxidized thioredoxin | cytosol | 1.17.4.1 | WP_022858827.1 | -
Deoxyadenylate kinase | ATP + DAMP <-> ADP + DADP | cytosol | 2.7.4.3 | WP_022857840.1 or WP_022858233.1 | -
Ribonucleoside-diphosphate reductase (GDP) | GDP + Reduced thioredoxin -> DGDP + H2O + Oxidized thioredoxin | cytosol | 1.17.4.1 | WP_022858827.1 or (WP_039171145.1 and WP_052177215.1) | -
Deoxyguanylate kinase (dGMP:ATP) | ATP + DGMP <-> ADP + DGDP | cytosol | 2.7.4.8 | WP_051125540.1 | -
Nucleoside-diphosphate kinase (ATP:dGDP) | ATP + DGDP <-> ADP + DGTP | cytosol | 2.7.4.6 | - | -
Nucleoside triphosphate pyrophosphorylase (dgtp) | DGTP + H2O -> DGMP + H+ + Diphosphate | cytosol | 3.6.1.19 | WP_022857711.1 | -
Nucleoside triphosphate tripolyhydrolase | DGTP + H2O -> Deoxyguanosine + Inorganic triphosphate | cytosol | 3.1.5.1 | WP_039173169.1 | -
Ribonucleoside-diphosphate reductase (UDP) | Reduced thioredoxin + UDP -> DUDP + H2O + Oxidized thioredoxin | cytosol | 1.17.4.1 | WP_022858827.1 | -
Ribonucleoside triphosphate reductase  ATP | ATP + Reduced thioredoxin -> DATP + H2O + Oxidized thioredoxin | cytosol | 1.17.4.2 | WP_022858827.1 or WP_039172343.1 | -
Nucleoside triphosphate pyrophosphorylase (datp) | DATP + H2O -> DAMP + H+ + Diphosphate | cytosol | 3.6.1.19 | WP_022857711.1 or WP_039172129.1 | -
Ribonucleoside triphosphate reductase  GTP | GTP + Reduced thioredoxin -> DGTP + H2O + Oxidized thioredoxin | cytosol | 1.17.4.2 | WP_022858827.1 or WP_039172343.1 | -
Ribonucleoside triphosphate reductase  CTP | CTP + Reduced thioredoxin -> DCTP + H2O + Oxidized thioredoxin | cytosol | 1.17.4.2 | WP_022858827.1 or WP_039172343.1 | -
Nucleoside triphosphate pyrophosphorylase (dctp) | DCTP + H2O -> DCMP + H+ + Diphosphate | cytosol | 3.6.1.65 | WP_022857711.1 or WP_039170956.1 or WP_039171469.1 | -
Xanthine phosphoribosyltransferase | 5-Phospho-alpha-D-ribose 1-diphosphate + Xanthine -> Diphosphate + Xanthosine 5'-phosphate | cytosol | 2.4.2.8 | WP_022857631.1 | -

Genes: WP_022857637.1, WP_022858233.1, WP_022857499.1, WP_039173566.1, WP_026647790.1, WP_022857840.1, WP_051125540.1, WP_039171004.1, WP_022858767.1, WP_022858768.1, WP_022858494.1, WP_022857652.1, WP_052177329.1, WP_022857711.1, WP_022858337.1, WP_039170956.1, WP_039171469.1, WP_039172129.1, WP_039173169.1, WP_022858827.1, WP_039171145.1, WP_052177215.1, WP_039172343.1, WP_039171324.1, WP_039172395.1, WP_022857462.1, WP_039170938.1, WP_022857631.1